One subsystem of Path2Models BMID000000142814, a genome-scale metabolic model of Escherichia coli APEC O78: 14 reactions and 18 genes.
The model assigns no subsystems; reactions are grouped by the KEGG pathway of their KEGG reaction, so a group may be only a fragment of its pathway. Arrows are two-way because the pipeline did not curate directions.

reaction | equation | compartment | EC | gene rule | PMID
L-ribulose-5-phosphate 4-epimerase | D-xylulose 5-phosphate(2-) <-> L-ribulose 5-phosphate(2-) | intracellular | 5.1.3.4 | APECO78_03755 or APECO78_21730 or APECO78_01920 | -
L-ribulose-5-phosphate 3-epimerase | L-xylulose 5-phosphate(2-) <-> L-ribulose 5-phosphate(2-) | intracellular | 5.-.-.-, 5.1.3.1, 5.1.3.22 | APECO78_21725 or APECO78_01915 | -
3-Dehydro-L-gulonate:NADP+ 2-oxidoreductase | H(+) + NADPH + 2,3-diketogulonate <-> NADP(+) + 3-dehydro-L-gulonate | intracellular | 1.1.1.130 | APECO78_21690 | -
ATP:3-dehydro-L-gulonate 6-phosphotransferase | H(+) + 3-dehydro-L-gulonate 6-phosphate + ADP <-> ATP + 3-dehydro-L-gulonate | intracellular | 2.7.1.53 | APECO78_21715 | -
3-Dehydro-L-gulonate:NAD+ 2-oxidoreductase | H(+) + NADH(2-) + 2,3-diketogulonate <-> 3-dehydro-L-gulonate + NAD(+) | intracellular | 1.1.1.130 | APECO78_21690 | -
UDP-glucose:NAD+ 6-oxidoreductase | H2O + UDP-D-glucose(2-) + 2 NAD(+) <-> 3 H(+) + 2 NADH(2-) + UDP-alpha-D-glucuronate(3-) | intracellular | 1.1.1.22 | APECO78_13875 | -
R07671 | ascorbate + Protein N(pi)-phospho-L-histidine <-> Protein histidine + L-ascorbate-6-phosphate | intracellular | 2.7.1.69 | APECO78_01895 or APECO78_01900 or APECO78_01905 or APECO78_04085 | -
R07677 | H2O + L-ascorbate-6-phosphate <-> H(+) + 3-dehydro-L-gulonate 6-phosphate | intracellular | 3.1.1.- | APECO78_01890 | -
3-dehydro-L-gulonate-6-phosphate carboxy-lyase | H(+) + 3-dehydro-L-gulonate 6-phosphate <-> L-xylulose 5-phosphate(2-) + CO(2) | intracellular | 4.1.1.85 | APECO78_21720 or APECO78_01910 | -
R03277 | pyruvate + 2-hydroxy-3-oxopropanoate <-> 2-dehydro-3-deoxy-D-glucarate(2-) | intracellular | 4.1.2.20 | APECO78_19465 | -
D-glucarate hydro-lyase | H2O + 2-dehydro-3-deoxy-D-glucarate(2-) <-> D-glucarate | intracellular | 4.2.1.40 | APECO78_17550 | -
D-Glucarate hydro-lyase | H2O + 5-dehydro-4-deoxy-D-glucarate(2-) <-> D-glucarate | intracellular | 4.2.1.40 | APECO78_17550 | -
5-Dehydro-4-deoxy-D-glucarate tartronate-semialdehyde-lyase | pyruvate + 2-hydroxy-3-oxopropanoate <-> 5-dehydro-4-deoxy-D-glucarate(2-) | intracellular | 4.1.2.20 | APECO78_19465 | -
galactarate hydro-lyase (5-dehydro-4-deoxy-D-glucarate-forming) | H2O + 5-dehydro-4-deoxy-D-glucarate(2-) <-> D-galactarate | intracellular | 4.2.1.42 | APECO78_19475 | -

Genes: APECO78_21720, APECO78_01910, APECO78_21715, APECO78_03755, APECO78_21730, APECO78_01920, APECO78_21725, APECO78_01915, APECO78_13875, APECO78_21690, APECO78_01895, APECO78_01900, APECO78_01905, APECO78_04085, APECO78_01890, APECO78_19465, APECO78_17550, APECO78_19475

Subsystem: Ascorbate and aldarate metabolism